One subsystem of iRH830_famine.smbl (St659/SodalisFBAEvolution), a genome-scale metabolic model of an organism or community that the file does not name: 40 reactions.
The model file names no subsystems; reactions are grouped by the subsystem or pathway that their identifiers have in BiGG, VMH, KEGG or MetaCyc, so a group may be only a fragment of its pathway.

reaction | equation | compartment | EC | gene rule | PMID
Acetylornithine deacetylase | N2-Acetyl-L-ornithine + H2O => Acetate + Ornithine | cytosol | 3.5.1.14, 3.5.1.16 | - | -
Ornithine carbamoyltransferase | Carbamoyl phosphate + Ornithine <=> L-Citrulline + H+ + Phosphate | cytosol | 2.1.3.3 | - | -
Argininosuccinate synthase | L-Aspartate + ATP C10H12N5O13P3 + L-Citrulline => AMP C10H12N5O7P + N(omega)-(L-Arginino)succinate + H+ + Diphosphate | cytosol | 6.3.4.5 | - | -
Argininosuccinate lyase | N(omega)-(L-Arginino)succinate <=> L-Arginine + Fumarate | cytosol | 4.3.2.1 | - | -
Arginine decarboxylase | L-Arginine + H+ => Agmatine + CO2 | cytosol | 4.1.1.19 | - | -
Agmatinase | Agmatine + H2O => Putrescine + Urea CH4N2O | cytosol | 3.5.3.11 | - | -
Putrescine Transaminase | 2-Oxoglutarate + Putrescine => 4-Aminobutanal + L-Glutamate | cytosol | 2.6.1.29, 2.6.1.82 | - | -
Aminobutyraldehyde dehydrogenase | 4-Aminobutanal + H2O + NAD+ => 4-Aminobutanoate + 2 H+ + NADH | cytosol | 1.2.1.-, 1.2.1.19, 1.2.1.3 | - | -
4-aminobutyrate transaminase | 4-Aminobutanoate + 2-Oxoglutarate => L-Glutamate + Succinic semialdehyde | cytosol | 2.6.1.19 | - | -
N-acetylglutamate synthase | Acetyl-CoA + L-Glutamate => N-Acetyl-L-glutamate + CoA + H+ | cytosol | 2.3.1.1 | - | -
Acetylglutamate kinase | N-Acetyl-L-glutamate + ATP C10H12N5O13P3 => N-Acetyl-L-glutamyl 5-phosphate + ADP C10H12N5O10P2 | cytosol | 2.7.2.8 | - | -
N-acetyl-g-glutamyl-phosphate reductase | N-Acetyl-L-glutamate 5-semialdehyde + NADP+ + Phosphate <=> N-Acetyl-L-glutamyl 5-phosphate + H+ + NADPH | cytosol | 1.2.1.38 | - | -
Acetylornithine transaminase | N2-Acetyl-L-ornithine + 2-Oxoglutarate <=> N-Acetyl-L-glutamate 5-semialdehyde + L-Glutamate | cytosol | 2.6.1.11 | - | -
N-acetylornithine deacetylase | N-Acetyl-L-glutamate 5-semialdehyde + H2O => Acetate + L-Glutamate 5-semialdehyde | cytosol | - | - | -
L-glutamate 5-semialdehyde dehydratase (spontaneous) | L-Glutamate 5-semialdehyde => 1-Pyrroline-5-carboxylate + H2O + H+ | cytosol | - | - | -
1-pyrroline-5-carboxylate dehydrogenase | 1-Pyrroline-5-carboxylate + 2 H2O + NAD+ => L-Glutamate + H+ + NADH | cytosol | 1.2.1.88, 1.5.1.12 | - | -
Glutamate 5-kinase | ATP C10H12N5O13P3 + L-Glutamate => ADP C10H12N5O10P2 + L-Glutamate 5-phosphate | cytosol | 2.7.2.11 | - | -
Glutamate-5-semialdehyde dehydrogenase | L-Glutamate 5-phosphate + H+ + NADPH => L-Glutamate 5-semialdehyde + NADP+ + Phosphate | cytosol | 1.2.1.41 | - | -
2-keto-4-methylthiobutyrate transamination | 2-keto-4-methylthiobutyrate + L-Glutamate => 2-Oxoglutarate + L-Methionine | cytosol | 2.6.1.5, 2.6.1.57 | - | -
Ornithine transaminase | 2-Oxoglutarate + Ornithine => L-Glutamate 5-semialdehyde + L-Glutamate | cytosol | 2.6.1.13 | - | -
Succinylornithine transaminase | 2-Oxoglutarate + N2-Succinyl-L-ornithine => L-Glutamate + N2-Succinyl-L-glutamate 5-semialdehyde | cytosol | 2.6.1.81 | - | -
Succinylglutamic semialdehyde dehydrogenase | H2O + NAD+ + N2-Succinyl-L-glutamate 5-semialdehyde => 2 H+ + NADH + N2-Succinyl-L-glutamate | cytosol | 1.2.1.71 | - | -
Pyrroline-5-carboxylate reductase | 1-Pyrroline-5-carboxylate + 2 H+ + NADPH => NADP+ + L-Proline | cytosol | 1.5.1.2 | - | -
Proline dehydrogenase | FAD + L-Proline => 1-Pyrroline-5-carboxylate + FADH2 + H+ | cytosol | 1.5.-.-, 1.5.99.8 | - | -
Succinate-semialdehyde dehydrogenase (NAD) | H2O + NAD+ + Succinic semialdehyde => 2 H+ + NADH + Succinate | cytosol | 1.2.1.16, 1.2.1.24 | - | -
Succinate-semialdehyde dehydrogenase (NADP) | H2O + NADP+ + Succinic semialdehyde => 2 H+ + NADPH + Succinate | cytosol | 1.2.1.16, 1.2.1.79 | - | -
Spermidine synthase | S-Adenosylmethioninamine + Putrescine => 5-Methylthioadenosine + H+ + Spermidine | cytosol | 2.5.1.16 | - | -
Methylthioadenosine nucleosidase | 5-Methylthioadenosine + H2O => 5-Methylthio-D-ribose + Adenine | cytosol | 3.2.2.16, 3.2.2.9 | - | -
5-methylthioribose kinase | 5-Methylthio-D-ribose + ATP C10H12N5O13P3 => 5-Methylthio-5-deoxy-D-ribose 1-phosphate + ADP C10H12N5O10P2 + H+ | cytosol | 2.7.1.100 | - | -
5-methylthioribose-1-phosphate isomerase | 5-Methylthio-5-deoxy-D-ribose 1-phosphate <=> 5-Methylthio-5-deoxy-D-ribulose 1-phosphate | cytosol | 5.3.1.23 | - | -
5-Methylthio-5-deoxy-D-ribulose 1-phosphate dehydratase | 5-Methylthio-5-deoxy-D-ribulose 1-phosphate <=> 2,3-diketo-5-methylthio-1-phosphopentane + H2O | cytosol | 4.2.1.109 | - | -
2,3-diketo-5-methylthio-1-phosphopentane degradation reaction | 2,3-diketo-5-methylthio-1-phosphopentane + H2O + O2 => 2-keto-4-methylthiobutyrate + Formate + 2 H+ + Phosphate | cytosol | - | - | -
2 3 diketo 5 methylthio 1 phosphopentane degradation reaction | 2,3-diketo-5-methylthio-1-phosphopentane + 3 H2O => 2-keto-4-methylthiobutyrate + Formate + 6 H+ + Phosphate | cytosol | - | - | -
Spermidine acetyltransferase | Acetyl-CoA + Spermidine <=> N1-Acetylspermidine + CoA + H+ | cytosol | 2.3.1.57 | - | -
Spermidine acetyltransferase (N8) | Acetyl-CoA + Spermidine => CoA + H+ + N8-Acetylspermidine | cytosol | 2.3.1.57, 2.6.1.29 | - | -
Ornithine Decarboxylase | H+ + Ornithine => CO2 + Putrescine | cytosol | 4.1.1.17 | - | -
Adenosylmethionine decarboxylase | S-Adenosyl-L-methionine + H+ => S-Adenosylmethioninamine + CO2 | cytosol | 4.1.1.50 | - | -
Aminopeptidase (pro-gly) | H2O + L-Prolinylglycine => Glycine + L-Proline | cytosol | - | - | -
Arginine decarboxylase | L-Arginine + H+ => Agmatine + CO2 | periplasm | 4.1.1.19 | - | -
Carbamoyl-phosphate synthase (glutamine-hydrolysing) | 2 ATP C10H12N5O13P3 + L-Glutamine + H2O + Bicarbonate => 2 ADP C10H12N5O10P2 + Carbamoyl phosphate + L-Glutamate + 2 H+ + Phosphate | cytosol | 6.3.5.5 | - | -

Subsystem: Arginine and proline metabolism